KBase model GCF_000145035.1: Galactose metabolism
Organism: Butyrivibrio proteoclasticus B316
11 reactions and 20 genes.
The model file names no subsystems; reactions are grouped by the subsystem or pathway that their identifiers have in BiGG, VMH, KEGG or MetaCyc, so a group may be only a fragment of its pathway.

reaction | equation | compartment | EC | gene rule | PMID
rxn00214_c0: UDPglucose 4-epimerase | UDP-glucose <-> UDP-galactose | cytosol | 5.1.3.2 | BPR_RS12885 and BPR_RS11680 and BPR_RS01010 and BPR_RS02050 and BPR_RS00805 | -
rxn00358_c0: UDP-D-galactopyranose furanomutase | UDP-galactose <-> UDP-D-galacto-1,4-furanose | cytosol | 5.4.99.9 | BPR_RS11655 | -
rxn00355_c0: UTP:alpha-D-galactose-1-phosphate uridylyltransferase | UTP + D-Galactose 1-phosphate <-> PPi + UDP-galactose | cytosol | 2.7.7.10 | BPR_RS14415 | -
rxn03856_c0: Galactitol-1-phosphate:NAD oxidoreductase | NAD + Galactitol 1-phosphate <-> NADH + H+ + D-Tagatose 6-phosphate | cytosol | 1.1.1.-, 1.1.1.251 | BPR_RS12755 | -
rxn02314_c0: ATP:D-tagatose-6-phosphate 1-phosphotransferase | ATP + D-Tagatose 6-phosphate <-> ADP + H+ + D-Tagatose 1,6-biphosphate | cytosol | 2.7.1.11, 2.7.1.144, 2.7.1.56 | BPR_RS10650 or (BPR_RS13450 and BPR_RS14040 and BPR_RS05465 and BPR_RS01165) | -
rxn02596_c0: a-galactosidase (stachyose) | H2O + Stachyose -> Galactose + Melitose | cytosol | 3.2.1.22 | BPR_RS04050 and BPR_RS15415 and BPR_RS14630 | -
rxn00817_c0: melibiose galactohydrolase | H2O + Melibiose <-> D-Glucose + Galactose | cytosol | 3.2.1.22 | BPR_RS04050 and BPR_RS15415 and BPR_RS14630 | -
rxn00808_c0: ATP:D-galactose 1-phosphotransferase | ATP + Galactose <-> ADP + H+ + D-Galactose 1-phosphate | cytosol | 2.7.1.6 | BPR_RS12205 and BPR_RS14420 | -
rxn00818_c0: Raffinose galactohydrolase | H2O + Melitose -> Sucrose + Galactose | cytosol | 3.2.1.22 | BPR_RS04050 and BPR_RS15415 and BPR_RS14630 | -
rxn01737_c0: Raffinose fructohydrolase | H2O + Melitose -> D-Fructose + Melibiose | cytosol | 3.2.1.26 | BPR_RS08650 and BPR_RS09905 | -
rxn03838_c0: rxn03838 | H2O + Manninotriose -> Galactose + Melibiose | cytosol | 3.2.1.22 | BPR_RS04050 and BPR_RS15415 and BPR_RS14630 | -